One subsystem of AGORA2 Pseudomonas putida DOT T1E, a genome-scale metabolic model of Pseudomonas putida DOT T1E, version 2.01: 22 reactions and 44 genes.
Reactions are grouped by the subsystem they have in other AGORA2 strains.

- L-aspartate + ATP => 4-Phospho-L-aspartate + ADP in the cytoplasm. aspartate kinase, irreversible, encoded by 1196325.3.2393.peg.
- L-Aspartate 4-semialdehyde + NADP+ + phosphate <=> 4-Phospho-L-aspartate + H+ + NADPH in the cytoplasm. aspartate-semialdehyde dehydrogenase (EC 1.2.1.11), encoded by 1196325.3.1870_2.peg or 1196325.3.491_2.peg or 1196325.3.519_2.peg.
- Choline sulfate + H2O => Choline + H+ + sulfate in the cytoplasm. Choline sulfate sulfohydrolase (EC 3.1.6.6), encoded by T1E_RS04690.
- Choline + NAD+ => betaine aldehyde + H+ + NADH in the cytoplasm. choline dehydrogenase (EC 1.1.1.-, 1.1.1.1), encoded by T1E_RS00995.
- betaine aldehyde + H2O + NAD+ => glycine betaine + 2 H+ + NADH in the cytoplasm. betaine-aldehyde dehydrogenase (EC 1.2.1.8), encoded by T1E_RS00990.
- betaine aldehyde + H2O + NADP+ => glycine betaine + 2 H+ + NADPH in the cytoplasm. betaine-aldehyde dehydrogenase (EC 1.2.1.8), encoded by T1E_RS00990.
- H+ + 3-hydroxypyruvate + NADH <=> D-glycerate + NAD+ in the cytoplasm. glycerate dehydrogenase (EC 1.1.1.29), encoded by T1E_RS08145 or T1E_RS24510.
- H+ + 3-hydroxypyruvate + NADPH <=> D-glycerate + NADP+ in the cytoplasm. Glycerate dehydrogenase (NADP) (EC 1.1.1.79, 1.1.1.81), encoded by T1E_RS24510 or T1E_RS08145.
- L-homoserine + NAD+ <=> L-Aspartate 4-semialdehyde + H+ + NADH in the cytoplasm. homoserine dehydrogenase (NADH) (EC 1.1.1.3), encoded by 1196325.3.2837.peg or 1196325.3.773.peg.
- L-homoserine + NADP+ <=> L-Aspartate 4-semialdehyde + H+ + NADPH in the cytoplasm. homoserine dehydrogenase (NADPH) (EC 1.1.1.3), encoded by 1196325.3.2837.peg or 1196325.3.773.peg.
- ATP + L-homoserine => ADP + H+ + O-phosphonato-L-homoserine(2-) in the cytoplasm. homoserine kinase (EC 2.7.1.39), encoded by T1E_RS24315.
- H2O + O-phosphonato-L-homoserine(2-) => phosphate + L-threonine in the cytoplasm. Threonine Synthase (EC 4.2.3.1), encoded by 1196325.3.2838.peg or 1196325.3.775.peg.
- L-threonine <=> Acetaldehyde + Glycine in the cytoplasm. Threonine Aldolase (EC 4.1.2.5), encoded by 1196325.3.3517.peg.
- Glycine + H+ + Lipoylprotein => S-Aminomethyldihydrolipoylprotein + CO2 in the cytoplasm. glycine-cleavage complex (EC 1.4.4.2), encoded by T1E_RS22515 or T1E_RS10095.
- S-Aminomethyldihydrolipoylprotein + 5,6,7,8-Tetrahydrofolate => Dihydrolipolprotein + 5,10-Methylenetetrahydrofolate + Ammonium in the cytoplasm. glycine cleavage complex (EC 2.1.2.10), encoded by (T1E_RS22505 or T1E_RS10085) and (T1E_RS10100 or T1E_RS22510).
- Dihydrolipolprotein + NAD+ => H+ + Lipoylprotein + NADH in the cytoplasm. glycine-cleavage complex (EC 1.8.1.4), encoded by T1E_RS20060 or ((T1E_RS22515 or T1E_RS10095) and (T1E_RS22510 or T1E_RS10100)) or unknown genes and (T1E_RS22510 or T1E_RS10100)).
- L-serine + 5,6,7,8-Tetrahydrofolate <=> Glycine + H2O + 5,10-Methylenetetrahydrofolate in the cytoplasm. Glycine Hydroxymethyltransferase, Reversible (EC 2.1.2.1), encoded by 1196325.3.3515.peg or 1196325.3.5490.peg or 1196325.3.768.peg.
- L-threonine => 2-Oxobutanoate + Ammonium in the cytoplasm. L-Threonine Deaminase (EC 4.3.1.19), encoded by 1196325.3.1036_2.peg or 1196325.3.110_3.peg or 1196325.3.3777_1.peg or 1196325.3.4436_3.peg.
- 3-Phospho-D-glycerate + NAD+ <=> 3-phosphonatooxypyruvate(3-) + H+ + NADH in the cytoplasm. 3-Phospho-D-glycerateNAD+ 2-oxidoreductase (EC 1.1.1.95), encoded by 1196325.3.3056.peg or 1196325.3.3099.peg or 1196325.3.3351.peg or 1196325.3.957.peg.
- 3-phosphonatooxypyruvate(3-) + L-glutamate => 2-Oxoglutarate + O-Phospho-L-serine in the cytoplasm. Phosphoserine Transaminase (EC 2.6.1.52), encoded by 1196325.3.2982_2.peg.
- H2O + O-Phospho-L-serine => phosphate + L-serine in the cytoplasm. Phosphoserine Phosphatase (L-Serine) (EC 3.1.3.3), encoded by 1196325.3.2227_4.peg or 1196325.3.4438_4.peg or 1196325.3.4642_4.peg or 1196325.3.616_4.peg.
- H2O + O2 + Sarcosine => formaldehyde + Glycine + Hydrogen peroxide in the cytoplasm. sarcosine oxidase (EC 1.5.3.1), encoded by (T1E_RS18060 or T1E_RS10510 or T1E_RS24870 or T1E_RS23560) and (T1E_RS10500 or T1E_RS18050).

Subsystem: Glycine, serine, alanine, and threonine metabolism